A KEGG organism pathway
Organism: Dietzia sp. oral taxon 368 (Prokaryotes > Bacteria > Actinomycetota > Dietzia)
The steps and any description are KEGG's general ones. This genome's genes are matched to them by orthology.

Interactions and regulation (reference wiring, genes placed by orthology):
* C3V38_05545 [ptsI] activates C3V38_05525 [ptsH] by phosphorylation.
* C3V38_05525 [ptsH] activates C3V38_05530 [fruA] by phosphorylation.
* C3V38_05535 [fruK] is linked to beta-D-Fructose 1,6-bisphosphate (relation type not given).

Genes:
* C3V38_05545: phosphoenolpyruvate--protein phosphotransferase [K08483; EC 2.7.3.9]
* C3V38_05525: HPr family phosphocarrier protein [K02784]
* C3V38_05530: PTS lactose transporter subunit IIC [K02770; EC 2.7.1.202]
* C3V38_05535: 1-phosphofructokinase [K00882; EC 2.7.1.56]

The pathway described above: Phosphotransferase system (PTS) - Dietzia sp. oral taxon 368
KEGG pathway dit02060
Class: Environmental Information Processing > Membrane transport
